Glycerophospholipid metabolism in Mycolicibacterium mucogenicum DSM 44124
Subsystem of 1226753.6 (emmamglass/ProbioticsAndWomensHealth), a genome-scale metabolic model of Mycolicibacterium mucogenicum DSM 44124. It holds 23 reactions and 23 genes.
The model file names no subsystems; reactions are grouped by the subsystem or pathway that their identifiers have in BiGG, VMH, KEGG or MetaCyc, so a group may be only a fragment of its pathway.
The model names genes by KEGG entries, such as leif:HF024_15430. These are probably homologs, not this organism's own genes.

- Geranylgeranyl diphosphate + sn-3-O-(Geranylgeranyl)glycerol 1-phosphate → 2,3-Bis-O-(geranylgeranyl)glycerol 1-phosphate + PPi + H+ in the cytosol. Geranylgeranyl Diphosphate:Sn-3-O-(Geranylgeranyl)Glycerol 1-Phosphate Geranylgeranyltransferase (EC 2.5.1.42), encoded by leif:HF024_15430.
- 2 Phosphatidylglycerol ⇌ Glycerol + Cardiolipin in the cytosol. cardiolipin synthase (EC 2.7.8.-), encoded by xph:XppCFBP6546_13635 or mdx:BTO20_29625 or caba:SBC2_45820.
- CDP-diacylglycerol + Phosphatidylglycerol ⇌ Cardiolipin + CMP + H+ in the cytosol. Cdp-Diacylglycerol:Phosphatidylglycerol 3-Phosphatidyltransferase (EC 2.7.8.-), encoded by mrh:MycrhN_4810.
- DGHS + 3 S-Adenosyl-L-methionine ⇌ DGTS + 3 S-Adenosyl-homocysteine + 3 H+ in the cytosol. S-adenosylmethionine:diacylglycerylhomoserine N-methyltransferase (diacylglyceryl-N,N,N-trimethylhomoserine-forming), encoded by rhi:NGR_c21270.
- Phosphatidylethanolamine + S-Adenosyl-L-methionine ⇌ Phosphatidyl-N-methylethanolamine + S-Adenosyl-homocysteine + H+ in the cytosol. S-Adenosyl-L-methionine:phosphatidylethanolamine N-methyltransferase (EC 2.1.1.17), encoded by chri:DK842_09400.
- Phosphatidyl-N-dimethylethanolamine + S-Adenosyl-L-methionine ⇌ Lecithin + S-Adenosyl-homocysteine + H+ in the cytosol. S-Adenosyl-L-Methionine:Phosphatidyl-N-Dimethylethanolamine N-Methyltransferase (EC 2.1.1.71), encoded by chri:DK842_09400.
- S-Adenosyl-L-methionine + Phosphatidyl-N-methylethanolamine ⇌ S-Adenosyl-homocysteine + H+ + Phosphatidyl-N-dimethylethanolamine in the cytosol. Phosphatidyl-N-Methylethanolamine N-Methyltransferase (EC 2.1.1.71), encoded by chri:DK842_09400.
- H2O + Lecithin ⇌ H+ + Choline + 1,2-diacyl-sn-glycerol 3-phosphate in the cytosol. Phosphatidylcholine phosphatidohydrolase (EC 3.1.4.4), encoded by nwa:Nwat_1713.
- CTP + 1,2-diacyl-sn-glycerol 3-phosphate ⇌ PPi + CDP-diacylglycerol in the cytosol. CTP:phosphatidate cytidyltransferase (EC 2.7.7.41), encoded by mdx:BTO20_22850.
- Glycerol-3-phosphate + CDP-diacylglycerol ⇌ Phosphatidylglycerophosphate + CMP + H+ in the cytosol. CDPdiacylglycerol:sn-glycerol-3-phosphate 3-phosphatidyltransferase (EC 2.7.8.5), encoded by mll:B1R94_17505 or mll:B1R94_16805.
- H2O + CDP-diacylglycerol ⇌ CMP + 2 H+ + 1,2-diacyl-sn-glycerol 3-phosphate in the cytosol. CDPdiacylglycerol phosphatidylhydrolase (EC 3.6.1.26), encoded by mft:XA26_47910.
- H2O + Phosphatidylethanolamine ⇌ H+ + Aminoethanol + 1,2-diacyl-sn-glycerol 3-phosphate in the cytosol. Phosphatidylethanolamine phosphatidohydrolase (EC 3.1.4.4), encoded by nwa:Nwat_1713.
- Aminoethanol → NH3 + Acetaldehyde in the cytosol. Ethanolamine Ammonia-Lyase (Acetaldehyde-Forming) (EC 4.3.1.7), encoded by mft:XA26_15490 or mdx:BTO20_27850.
- L-1-Lysophosphatidylethanolamine + H2O ⇌ Carboxylic acid + H+ + Glycerophosphoethanolamine in the cytosol. L-2-Lysophosphatidylethanolamine aldehydohydrolase (EC 3.1.1.5), encoded by aym:YM304_37040 or rhg:EXZ61_03770.
- L-2-Lysophosphatidylethanolamine + H2O ⇌ Carboxylic acid + H+ + Glycerophosphoethanolamine in the cytosol. 1-Acyl-sn-glycero-3-phosphoethanolamine aldehydohydrolase (EC 3.1.1.5), encoded by aym:YM304_37040 or rhg:EXZ61_03770.
- 2-Lysolecithin + H2O ⇌ Carboxylic acid + H+ + Glycerophosphocholine in the cytosol. 2-Lysophosphatidylcholine Acylhydrolase (EC 3.1.1.5), encoded by aym:YM304_37040 or rhg:EXZ61_03770.
- Glycerophosphocholine + H2O → H+ + Glycerol-3-phosphate + Choline in the cytosol. Sn-Glycero-3-Phosphocholine Glycerophosphohydrolase (EC 3.1.4.2, 3.1.4.46), encoded by msa:Mycsm_06216 or mva:Mvan_0998.
- Glycerol-3-phosphate + FAD ⇌ Glycerone-phosphate + FADH2 in the cytosol. RXN-6841 (EC 1.1.5.3, 1.1.99.5), encoded by mgro:FZ046_12390 or mphl:MPHLCCUG_03397.
- NAD + Glycerol-3-phosphate ⇌ NADH + H+ + Glycerone-phosphate in the cytosol. 1.1.1.8-RXN (EC 1.1.1.94), encoded by mdx:BTO20_05695 or msa:Mycsm_02263.
- NADP + Glycerol-3-phosphate ⇌ NADPH + H+ + Glycerone-phosphate in the cytosol. Glycerol-3-Phosphate Dehydrogenase (Nad(P)+)-(Nadp) (EC 1.1.1.94), encoded by mdx:BTO20_05695 or msa:Mycsm_02263.
- 3-Lysolecithin + H2O ⇌ H+ + Glycerophosphocholine + Fatty acid in the cytosol. 2-Acyl-sn-glycero-3-phosphocholine acylhydrolase (EC 3.1.1.5), encoded by aym:YM304_37040 or rhg:EXZ61_03770.
- Glycerophosphoethanolamine + H2O → H+ + Glycerol-3-phosphate + Aminoethanol in the cytosol. Glycerophosphodiester phosphodiesterase (Glycerophosphoethanolamine) (EC 3.1.4.2, 3.1.4.46), encoded by msa:Mycsm_06216 or mva:Mvan_0998.
- ps_BS + H+ ⇌ CO2 + Phosphatidylethanolamine in the cytosol. Phsophatidyl-L-serine carboxy-lyase (EC 4.1.1.65), encoded by myn:MyAD_04980.

Genes: mrh:MycrhN_4810, mgro:FZ046_12390, mphl:MPHLCCUG_03397, mdx:BTO20_05695, msa:Mycsm_02263, leif:HF024_15430, mdx:BTO20_22850, mft:XA26_15490, mdx:BTO20_27850, mll:B1R94_17505, mll:B1R94_16805, chri:DK842_09400, xph:XppCFBP6546_13635, mdx:BTO20_29625, caba:SBC2_45820, msa:Mycsm_06216, mva:Mvan_0998, mft:XA26_47910, rhi:NGR_c21270, aym:YM304_37040, rhg:EXZ61_03770, nwa:Nwat_1713, myn:MyAD_04980